Path2Models BMID000000142689: Nicotinate and nicotinamide metabolism
Organism: Mycoplasma gallisepticum NC96_1596-4-2P
6 reactions and 3 genes.
The model assigns no subsystems; reactions are grouped by the KEGG pathway of their KEGG reaction, so a group may be only a fragment of its pathway. Arrows are two-way because the pipeline did not curate directions.

reaction | equation | compartment | EC | gene rule | PMID
Nicotinate D-ribonucleoside:orthophosphate ribosyltransferase | H(+) + nicotinate + alpha-D-ribose 1-phosphate(2-) <-> beta-D-ribosylnicotinate + phosphate | intracellular | 2.4.2.1 | HFMG96NCA_4658 | -
ATP:nicotinamide-nucleotide adenylyltransferase | H(+) + nicotinate beta-D-ribonucleotide + ATP <-> diphosphate(3-) + deamido-NAD(2-) | intracellular | 2.7.7.1, 2.7.7.18 | HFMG96NCA_3271 | -
ATP:nicotinamide-nucleotide adenylyltransferase | H(+) + ATP + beta-nicotinamide D-ribonucleotide <-> diphosphate(3-) + NAD(+) | intracellular | 2.7.7.1, 2.7.7.18 | HFMG96NCA_3271 | -
ATP:NAD+ 2'-phosphotransferase | H(+) + NADP(+) + ADP <-> ATP + NAD(+) | intracellular | 2.7.1.23 | HFMG96NCA_4349 | -
NADPH:NAD+ oxidoreductase | NADPH + NAD(+) <-> NADH(2-) + NADP(+) | intracellular | 1.6.1.1, 1.6.1.2 | HFMG96NCA_4349 | -
N-Ribosylnicotinamide:orthophosphate ribosyltransferase | H(+) + nicotinamide + alpha-D-ribose 1-phosphate(2-) <-> beta-nicotinamide D-riboside + phosphate | intracellular | 2.4.2.1 | HFMG96NCA_4658 | -